One subsystem of model_spneumoniaeR6 (BioSystemsUM/biomeneco), a genome-scale metabolic model of an organism or community that the file does not name: 11 reactions and 21 genes.

1. ATP+Acetate<=>ADP+Acetylphosphate, EC 2.7.2.1
   ATP + Acetate ⇌ Acetyl phosphate + ADP  (inlasmic)
   Genes: ackA [spr1854]

2. CoA+Acetylphosphate<=>Acetyl-CoA+Orthophosphate, EC 2.3.1.8
   CoA + Acetyl phosphate ⇌ Acetyl-CoA + Orthophosphate  (inlasmic)
   Genes: pta [spr1007]

3. ATP+beta-D-Fructose6-phosphate=>ADP+beta-D-Fructose1,6-bisphosphate, EC 2.7.1.11
   beta-D-Fructose 6-phosphate + ATP → ADP + beta-D-Fructose 1,6-bisphosphate  (inlasmic)
   Genes: pfkA [spr0796] or fruB [spr0779] or lacC [spr1074]

4. 5,10-Methylenetetrahydrofolate+Glycine+H2O=>Tetrahydrofolate+L-Serine, EC 2.1.2.1
   H2O + 5,10-Methylenetetrahydrofolate + Glycine → Tetrahydrofolate + L-Serine  (inlasmic)
   Genes: glyA [spr0928]

5. 2-Phospho-D-glycerate<=>3-Phospho-D-glycerate, EC 5.4.2.1
   2-Phospho-D-glycerate ⇌ 3-Phospho-D-glycerate  (inlasmic)
   Genes: gpmB [spr0219] or gpmB [spr0887] or gpmA [spr1499]

6. ATP+H2O=>ADP+Orthophosphate, EC 3.6.1.15, 3.6.1.3, 3.6.1.5, 3.6.1.8, 3.6.3.14, 3.6.4.1
   H2O + ATP → Orthophosphate + ADP  (inlasmic)
   Genes: atpC [spr1359] or atpD [spr1360] or trkH [spr0426] or atpB [spr1365] or atpH [spr1363] or atpF [spr1364] or atpE [spr1366] or atpA [spr1362] or atpG [spr1361]

7. 5,10-Methylenetetrahydrofolate+NADPH+H+=>5-Methyltetrahydrofolate+NADP+, EC 1.5.1.20
   H+ + 5,10-Methylenetetrahydrofolate + NADPH → NADP+ + 5-Methyltetrahydrofolate  (inlasmic)
   Genes: metF [spr0515]

8. 5,10-Methylenetetrahydrofolate+NADH+H+=>5-Methyltetrahydrofolate+NAD+, EC 1.5.1.20
   NADH + H+ + 5,10-Methylenetetrahydrofolate → 5-Methyltetrahydrofolate + NAD+  (inlasmic)
   Genes: metF [spr0515]

9. 2-Phospho-D-glycerate<=>Phosphoenolpyruvate+H2O, EC 4.2.1.11
   2-Phospho-D-glycerate ⇌ H2O + Phosphoenolpyruvate  (inlasmic)
   Genes: eno [spr1036]

10. AMP+Phosphoenolpyruvate+Orthophosphate=>ATP+Pyruvate+H2O, EC 2.7.9.2
   AMP + Phosphoenolpyruvate + Orthophosphate → H2O + Pyruvate + ATP  (inlasmic)
   Genes: spr0704

11. H2O+Phosphoenolpyruvate+CO2=>Orthophosphate+Oxaloacetate, EC 4.1.1.31
   H2O + Phosphoenolpyruvate + CO2 → Oxaloacetate + Orthophosphate  (inlasmic)
   Genes: ppc [spr0974]

Genes: ackA, spr0704, ppc, pfkA, fruB, lacC, pta, glyA, gpmB, gpmA, atpC, atpD, trkH, atpB, atpH, atpF, atpE, atpA, atpG, metF, eno

Subsystem: Methane metabolism